Pyrimidine metabolism in Dethiosulfovibrio peptidovorans DSM 11002
Subsystem of Dethiosulfovibrio_0 (cgj-tang/MAMBO_MCMC_run), a genome-scale metabolic model of Dethiosulfovibrio peptidovorans DSM 11002. It holds 39 reactions and 34 genes.
The model file names no subsystems; reactions are grouped by the subsystem or pathway that their identifiers have in BiGG, VMH, KEGG or MetaCyc, so a group may be only a fragment of its pathway.

- ATP + CMP + H+ ⇌ ADP + CDP in the cytosol_0. ATP:CMP phosphotransferase (EC 2.7.4.14, 2.7.4.25), encoded by fig|469381.5.peg.2289.
- ATP + H+ + dCMP ⇌ ADP + dCDP in the cytosol_0. ATP dCMP phosphotransferase (EC 2.7.4.14, 2.7.4.25), encoded by fig|469381.5.peg.2289.
- H2O + dCMP → Phosphate + Deoxycytidine in the cytosol_0. 2'-Deoxycytidine 5'-monophosphate phosphohydrolase (EC 3.1.3.-, 3.1.3.5), encoded by fig|469381.5.peg.598.
- H2O + H+ + Deoxycytidine → NH3 + Deoxyuridine in the cytosol_0. Deoxycytidine aminohydrolase (EC 3.5.4.14, 3.5.4.5), encoded by (fig|469381.5.peg.1775) or (fig|469381.5.peg.1759).
- Phosphate + Deoxyuridine ⇌ Uracil + deoxyribose-1-phosphate in the cytosol_0. deoxyuridine:orthophosphate 2-deoxy-D-ribosyltransferase (EC 2.4.2.1, 2.4.2.23, 2.4.2.3), encoded by (fig|469381.5.peg.830) or (fig|469381.5.peg.831).
- Uracil + ribose-5-phosphate → H2O + Pseudouridine 5'-phosphate in the cytosol_0. uracil hydro lyase adding D ribose 5 phosphatepseudouridine 5 phosphate forming (EC 3.2.-.-, 4.2.1.70), encoded by ((fig|469381.5.peg.489) and (fig|469381.5.peg.867)) or unknown genes and (fig|469381.5.peg.2287) and (fig|469381.5.peg.2418)).
- Uracil + PRPP → PPi + H+ + UMP in the cytosol_0. UMP diphosphate phospho alpha D ribosyltransferase (EC 2.4.2.9), encoded by ((fig|469381.5.peg.895) or (fig|469381.5.peg.763)) and (fig|469381.5.peg.763).
- H2O + UMP → Phosphate + Uridine in the cytosol_0. Uridine 5'-monophosphate phosphohydrolase (EC 3.1.3.5), encoded by fig|469381.5.peg.598.
- Phosphate + Uridine ⇌ Uracil + Ribose 1-phosphate in the cytosol_0. Uridine phosphate alpha D ribosyltransferase (EC 2.4.2.2, 2.4.2.3), encoded by fig|469381.5.peg.831.
- Phosphate + Cytidine ⇌ Cytosine + Ribose 1-phosphate in the cytosol_0. Cytidine:orthophosphate alpha-D-ribosyltransferase (EC 2.4.2.2), encoded by fig|469381.5.peg.831.
- GTP + Uridine ⇌ GDP + H+ + UMP in the cytosol_0. GTP:uridine 5'-phosphotransferase (EC 2.7.1.48), encoded by fig|469381.5.peg.697.
- ATP + H+ + UMP ⇌ ADP + UDP in the cytosol_0. ATP UMP phosphotransferase (EC 2.7.4.14, 2.7.4.22, 2.7.4.4), encoded by (fig|469381.5.peg.500) or (fig|469381.5.peg.2294).
- ATP + Uridine ⇌ ADP + H+ + UMP in the cytosol_0. ATP:uridine 5'-phosphotransferase (EC 2.7.1.48), encoded by fig|469381.5.peg.697.
- ITP + Uridine ⇌ H+ + IDP + UMP in the cytosol_0. ITP:uridine 5'-phosphotransferase (EC 2.7.1.48), encoded by fig|469381.5.peg.697.
- ITP + Cytidine ⇌ CMP + H+ + IDP in the cytosol_0. ITP:cytidine 5'-phosphotransferase (EC 2.7.1.48), encoded by fig|469381.5.peg.2289.
- PRPP + Orotate → PPi + H+ + Orotidylic acid in the cytosol_0. Orotidine 5 phosphate diphosphate phospho alpha D ribosyl transferase (EC 2.4.2.10), encoded by (fig|469381.5.peg.769) or (fig|469381.5.peg.1702).
- H+ + Orotidylic acid → CO2 + UMP in the cytosol_0. orotidine 5 phosphate carboxy lyase UMP forming (EC 4.1.1.23), encoded by fig|469381.5.peg.768.
- H2O + S-Dihydroorotate ⇌ H+ + N-Carbamoyl-L-aspartate in the cytosol_0. (S)-Dihydroorotate amidohydrolase (EC 3.5.2.3), encoded by ((fig|469381.5.peg.765) or (fig|469381.5.peg.762)) or (fig|469381.5.peg.1522).
- H2O + CMP → Phosphate + Cytidine in the cytosol_0. Cytidine-5'-monophosphate phosphohydrolase (EC 3.1.3.5, 3.1.3.91), encoded by fig|469381.5.peg.598.
- GTP + Cytidine ⇌ GDP + CMP + H+ in the cytosol_0. GTP:cytidine 5'-phosphotransferase (EC 2.7.1.-, 2.7.1.48), encoded by fig|469381.5.peg.697.
- ATP + Cytidine ⇌ ADP + CMP + H+ in the cytosol_0. ATP:cytidine 5'-phosphotransferase (EC 2.7.1.-, 2.7.1.213, 2.7.1.48), encoded by fig|469381.5.peg.697.
- UTP + Cytidine ⇌ UDP + CMP + H+ in the cytosol_0. UTP:cytidine 5'-phosphotransferase (EC 2.7.1.48), encoded by fig|469381.5.peg.697.
- H2O + H+ + Cytidine → NH3 + Uridine in the cytosol_0. Cytidine aminohydrolase (EC 3.5.4.5), encoded by (fig|469381.5.peg.1775) or (fig|469381.5.peg.1759).
- H2O + ATP + L-Glutamine + UTP → ADP + Phosphate + L-Glutamate + CTP + 2 H+ in the cytosol_0. UTP L glutamine amido ligase ADP forming (EC 6.3.4.2), encoded by (fig|469381.5.peg.201) or (fig|469381.5.peg.1160).
- CTP + trdrd → H2O + dCTP + trdox in the cytosol_0. 2 Deoxyuridine 5 triphosphate oxydized thioredoxin 2 oxidoreductase (EC 1.17.4.2), encoded by fig|469381.5.peg.1565.
- 2 H2O + dCTP ⇌ PPi + NH3 + H+ + dUMP in the cytosol_0. dCTP aminohydrolase (dUMP-forming) (EC 3.5.4.30), encoded by fig|469381.5.peg.1775.
- ATP + H+ + dUMP ⇌ ADP + dUDP in the cytosol_0. ATP dUMP phosphotransferase (EC 2.7.4.4, 2.7.4.9), encoded by fig|469381.5.peg.2294.
- H2O + dUMP → Phosphate + Deoxyuridine in the cytosol_0. 2 Deoxyuridine 5 monophosphate phosphohydrolase (EC 3.1.3.5), encoded by (fig|469381.5.peg.598) or (fig|469381.5.peg.1680).
- 5-10-Methylenetetrahydrofolate + dUMP → dTMP + Dihydrofolate in the cytosol_0. 5,10-Methylenetetrahydrofolate:dUMP C-methyltransferase (EC 2.1.1.45), encoded by unknown gene.
- H2O + dTMP → Phosphate + Thymidine in the cytosol_0. Thymidylate 5'-phosphohydrolase (EC 3.1.3.35, 3.1.3.5), encoded by fig|469381.5.peg.598.
- ATP + H+ + dTMP ⇌ ADP + dTDP in the cytosol_0. ATP:dTMP phosphotransferase (EC 2.7.4.12, 2.7.4.13, 2.7.4.9), encoded by fig|469381.5.peg.776.
- NADPH + H+ + trdox ⇌ NADP + trdrd in the cytosol_0. NADPH oxidized thioredoxin oxidoreductase (EC 1.6.4.5, 1.8.1.9), encoded by (fig|469381.5.peg.1997) or (fig|469381.5.peg.1222).
- UTP + trdrd → H2O + dUTP + trdox in the cytosol_0. 2 Deoxyuridine 5 triphosphate oxydized thioredoxin 2 oxidoreductase (EC 1.17.4.2), encoded by fig|469381.5.peg.1565.
- H2O + dUTP → PPi + 2 H+ + dUMP in the cytosol_0. dUTP nucleotidohydrolase (EC 3.6.1.19, 3.6.1.23), encoded by (fig|469381.5.peg.1976) or (fig|469381.5.peg.193).
- ATP + NH3 + UTP ⇌ ADP + Phosphate + CTP + 2 H+ in the cytosol_0. UTP:ammonia ligase(ADP-forming) (EC 6.3.4.2), encoded by (fig|469381.5.peg.201) or (fig|469381.5.peg.1160).
- H2O + 2 ATP + L-Glutamine + H2CO3 → 2 ADP + Phosphate + L-Glutamate + 2 H+ + Carbamoylphosphate in the cytosol_0. hydrogen carbonate L glutamine amido ligase ADP forming carbamate phosphorylating (EC 6.3.5.5), encoded by (fig|469381.5.peg.596) and (fig|469381.5.peg.597).
- L-Aspartate + Carbamoylphosphate → Phosphate + H+ + N-Carbamoyl-L-aspartate in the cytosol_0. Carbamoyl-phosphate:L-aspartate carbamoyltransferase (EC 2.1.3.2), encoded by fig|469381.5.peg.764.
- H2O + Hydrouracil → H+ + 3-Ureidopropanoate in the cytosol_0. 5,6-Dihydrouracil amidohydrolase (EC 3.5.2.2), encoded by fig|469381.5.peg.2083.
- H2O + Dihydrothymine → H+ + 3-Ureidoisobutyrate in the cytosol_0. 5,6-Dihydrothymine amidohydrolase (EC 3.5.2.2), encoded by fig|469381.5.peg.2083.